CHOLESTEROL METABOLISM in an organism or community that the file does not name
Subsystem of reduced_model_S2 (LewisLabUCSD/iCHO3K), a genome-scale metabolic model of an organism or community that the file does not name. It holds 191 reactions and 34 genes.

reaction | equation | compartment | EC | gene rule | PMID
C-4 sterol methyl oxidase (4,4-dimethylzymosterol) | 3 o2 + 3 H+ + 3 NADPH + 4 4 dimethylzymosterol c29h48o → 4 h2o + 3 NADP+ + 4 methylzymosterol intermediate 1 c29h46o3 | endoplasmic reticulum | - | Msmo1 or Faxdc2 | -
C-3 sterol dehydrogenase (4-methylzymosterol) | NADP+ + 4 methylzymosterol intermediate 1 c29h46o3 ⇌ co2 + H+ + NADPH + 4 methylzymosterol intermediate 2 c28h44o | endoplasmic reticulum | - | Nsdhl or LOC100768776 | -
C-4 methyl sterol oxidase | o2 + NADP+ + 4 methylzymosterol intermediate 2 c28h44o → co2 + H+ + NADPH + 5alpha-Cholesta-8,24-dien-3-one | endoplasmic reticulum | - | Nsdhl | -
C-3 sterol keto reductase (zymosterol) | H+ + NADPH + 5alpha-Cholesta-8,24-dien-3-one → NADP+ + zymosterol c27h44o | endoplasmic reticulum | - | Hsd17b7 | -
24-dehydrocholesterol reductase [Precursor] | zymosterol c27h44o + FADH2 → FAD + 5alpha-cholest-8-en-3beta-ol | endoplasmic reticulum | - | Dhcr24 | -
3-beta-hydroxysteroid-delta(8),delta(7)-isomerase | 5alpha-cholest-8-en-3beta-ol ⇌ 5alpha-cholest-7-en-3beta-ol | endoplasmic reticulum | 5.3.3.5 | Ebp | -
Lathosterol oxidase | o2 + H+ + NADPH + 5alpha-cholest-7-en-3beta-ol → 2 h2o + NADP+ + cholesta-5,7-dien-3beta-ol | endoplasmic reticulum | 1.14.21.6 | Sc5d or Cyp7a1 | -
7-dehydrocholesterol reductase | H+ + NADPH + cholesta-5,7-dien-3beta-ol → NADP+ + chsterol c | endoplasmic reticulum | 1.3.1.21 | Dhcr7 | -
Acyl Coenzyme A:Cholesterol O-Acyltransferase | chsterol c + lauroyl coenzyme a → CoA + cholest-5-en-3beta-yl dodecanoate | endoplasmic reticulum | - | Soat1 or Soat2 | -
Steryl-Ester Acylhydrolase | h2o + cholest-5-en-3beta-yl dodecanoate → H+ + chsterol c + dodecanoic acid | endoplasmic reticulum | - | Lipa or Cel | -
Acyl Coenzyme A:Cholesterol O-Acyltransferase | chsterol c + tridecanoyl coenzyme a → CoA + cholesterol-ester-tridec | endoplasmic reticulum | - | Soat1 or Soat2 | -
Steryl-Ester Acylhydrolase | h2o + cholesterol-ester-tridec → H+ + chsterol c + tridecanoic acid | endoplasmic reticulum | - | Lipa or Cel | -
Acyl Coenzyme A:Cholesterol O-Acyltransferase | chsterol c + myristoyl coenzyme a → CoA + cholest-5-en-3beta-yl tetradecanoate | endoplasmic reticulum | - | Soat1 or Soat2 | -
Steryl-Ester Acylhydrolase | h2o + cholest-5-en-3beta-yl tetradecanoate → H+ + chsterol c + tetradecanoic acid | endoplasmic reticulum | - | Lipa or Cel | -
Acyl Coenzyme A:Cholesterol O-Acyltransferase | chsterol c + 9e-tetradecenoyl coenzyme a → CoA + cholest-5-en-3b-yl (9z-tetradecenoate) | endoplasmic reticulum | - | Soat1 or Soat2 | -
Steryl-Ester Acylhydrolase | h2o + cholest-5-en-3b-yl (9z-tetradecenoate) → H+ + chsterol c + 9e-tetradecenoic acid (n-c14:1) | endoplasmic reticulum | - | Lipa or Cel | -
Acyl Coenzyme A:Cholesterol O-Acyltransferase | chsterol c + cis-7-tetradecenoyl-CoA → CoA + cholesterol-ester-7-tetrade | endoplasmic reticulum | - | Soat1 or Soat2 | -
Steryl-Ester Acylhydrolase | h2o + cholesterol-ester-7-tetrade → H+ + chsterol c + 7z-tetradecenoic acid | endoplasmic reticulum | - | Lipa or Cel | -
Acyl Coenzyme A:Cholesterol O-Acyltransferase | chsterol c + (5Z)-tetradecenoyl-CoA(4-) → CoA + cholesterol-ester-5-tetra | endoplasmic reticulum | - | Soat1 or Soat2 | -
Steryl-Ester Acylhydrolase | h2o + cholesterol-ester-5-tetra → H+ + chsterol c + 5z-tetradecenoic acid | endoplasmic reticulum | - | Lipa or Cel | -
Acyl Coenzyme A:Cholesterol O-Acyltransferase | chsterol c + pentadecanoyl coenzyme a → CoA + cholest-5-en-3b-yl (pentadecanoate) | endoplasmic reticulum | - | Soat1 or Soat2 | -
Steryl-Ester Acylhydrolase | h2o + cholest-5-en-3b-yl (pentadecanoate) → H+ + chsterol c + pentadecanoic acid | endoplasmic reticulum | - | Lipa or Cel | -
Acyl Coenzyme A:Cholesterol O-Acyltransferase | chsterol c + 7z-hexadecenoyl coenzyme a → CoA + cholesterol-ester-7-hexa | endoplasmic reticulum | - | Soat1 or Soat2 | -
Steryl-Ester Acylhydrolase | h2o + cholesterol-ester-7-hexa → H+ + chsterol c + 7z-hexadecenoic acid | endoplasmic reticulum | - | Lipa or Cel | -
Acyl Coenzyme A:Cholesterol O-Acyltransferase | chsterol c + heptadecanoyl coenzyme a → CoA + cholest-5-en-3b-yl (heptadecanoate) | endoplasmic reticulum | - | Soat1 or Soat2 | -
Steryl-Ester Acylhydrolase | h2o + cholest-5-en-3b-yl (heptadecanoate) → H+ + chsterol c + margaric acid | endoplasmic reticulum | - | Lipa or Cel | -
Acyl Coenzyme A:Cholesterol O-Acyltransferase | chsterol c + 10z-heptadecenoyl coenzyme a → CoA + cholest-5-en-3b-yl (9z-heptadecenoate) | endoplasmic reticulum | - | Soat1 or Soat2 | -
Steryl-Ester Acylhydrolase | h2o + cholest-5-en-3b-yl (9z-heptadecenoate) → H+ + chsterol c + 10z-heptadecenoic acid | endoplasmic reticulum | - | Lipa or Cel | -
Acyl Coenzyme A:Cholesterol O-Acyltransferase | chsterol c + 9z-heptadecenoyl coenzyme a → CoA + cholesterol-ester-9-heptade | endoplasmic reticulum | - | Soat1 or Soat2 | -
Steryl-Ester Acylhydrolase | h2o + cholesterol-ester-9-heptade → H+ + chsterol c + 9z-heptadecenoic acid | endoplasmic reticulum | - | Lipa or Cel | -
Acyl Coenzyme A:Cholesterol O-Acyltransferase | chsterol c + 13z-octadecenoyl coenzyme a → CoA + cholesterol-ester-13-octade | endoplasmic reticulum | - | Soat1 or Soat2 | -
Steryl-Ester Acylhydrolase | h2o + cholesterol-ester-13-octade → H+ + chsterol c + 13z-octadecenoic acid | endoplasmic reticulum | - | Lipa or Cel | -
Acyl Coenzyme A:Cholesterol O-Acyltransferase | chsterol c + cis-vaccenoyl CoA → CoA + cholesterol-ester-cis-vac | endoplasmic reticulum | - | Soat1 or Soat2 | -
Steryl-Ester Acylhydrolase | h2o + cholesterol-ester-cis-vac → H+ + chsterol c + vaccenic acid | endoplasmic reticulum | - | Lipa or Cel | -
Acyl Coenzyme A:Cholesterol O-Acyltransferase | chsterol c + 9e-octadecenoic acid → CoA + cholesterol-ester-9-octa | endoplasmic reticulum | - | Soat1 or Soat2 | -
Steryl-Ester Acylhydrolase | h2o + cholesterol-ester-9-octa → H+ + chsterol c + elaidic acid | endoplasmic reticulum | - | Lipa or Cel | -
Acyl Coenzyme A:Cholesterol O-Acyltransferase | chsterol c + 6Z,9Z-octadecadienoyl-CoA → CoA + cholesterol-ester-6,9-octa | endoplasmic reticulum | - | Soat1 or Soat2 | -
Steryl-Ester Acylhydrolase | h2o + cholesterol-ester-6,9-octa → H+ + chsterol c + linoelaidic acid (all trans c18:2) | endoplasmic reticulum | - | Lipa or Cel | -
Acyl Coenzyme A:Cholesterol O-Acyltransferase | chsterol c + nonadecanoyl coenzyme a → CoA + cholest-5-en-3beta-yl nonadecanoate | endoplasmic reticulum | - | Soat1 or Soat2 | -
Steryl-Ester Acylhydrolase | h2o + cholest-5-en-3beta-yl nonadecanoate → H+ + chsterol c + nonadecanoic acid | endoplasmic reticulum | - | Lipa or Cel | -
Acyl Coenzyme A:Cholesterol O-Acyltransferase | chsterol c + arachidyl coenzyme a → CoA + cholest-5-en-3beta-yl eicosanoate | endoplasmic reticulum | - | Soat1 or Soat2 | -
Steryl-Ester Acylhydrolase | h2o + cholest-5-en-3beta-yl eicosanoate → H+ + chsterol c + arachidic acid | endoplasmic reticulum | - | Lipa or Cel | -
Acyl Coenzyme A:Cholesterol O-Acyltransferase | chsterol c + 13z-eicosenoyl coenzyme a → CoA + cholesterol-ester-13-eicose | endoplasmic reticulum | - | Soat1 or Soat2 | -
Steryl-Ester Acylhydrolase | h2o + cholesterol-ester-13-eicose → H+ + chsterol c + 13z-eicosenoic acid | endoplasmic reticulum | - | Lipa or Cel | -
Acyl Coenzyme A:Cholesterol O-Acyltransferase | chsterol c + 11-cis-eicosenoyl-coa → CoA + cholest-5-en-3beta-yl (11z-eicosenoate) | endoplasmic reticulum | - | Soat1 or Soat2 | -
Steryl-Ester Acylhydrolase | h2o + cholest-5-en-3beta-yl (11z-eicosenoate) → H+ + chsterol c + 11-cis-eicosenoate | endoplasmic reticulum | - | Lipa or Cel | -
Acyl Coenzyme A:Cholesterol O-Acyltransferase | chsterol c + 9z-eicosenoyl coenzyme a → CoA + cholesterol-ester-9-eicose | endoplasmic reticulum | - | Soat1 or Soat2 | -
Steryl-Ester Acylhydrolase | h2o + cholesterol-ester-9-eicose → H+ + chsterol c + 9z-eicosenoic acid | endoplasmic reticulum | - | Lipa or Cel | -
Acyl Coenzyme A:Cholesterol O-Acyltransferase | chsterol c + 8z,11z-eicosadienoyl coenzyme a → CoA + cholesterol-ester-8,11-eico | endoplasmic reticulum | - | Soat1 or Soat2 | -
Steryl-Ester Acylhydrolase | h2o + cholesterol-ester-8,11-eico → H+ + chsterol c + 8z,11z-eicosadienoic acid | endoplasmic reticulum | - | Lipa or Cel | -
Acyl Coenzyme A:Cholesterol O-Acyltransferase | chsterol c + 5z,8z,11z-eicosatrienoyl coenzyme a → CoA + cholesterol-ester-5,8,11-eico | endoplasmic reticulum | - | Soat1 or Soat2 | -
Steryl-Ester Acylhydrolase | h2o + cholesterol-ester-5,8,11-eico → chsterol c + 5z,8z,11z-eicosatrienoic acid | endoplasmic reticulum | - | Lipa or Cel | -
Acyl Coenzyme A:Cholesterol O-Acyltransferase | chsterol c + heneicosanoyl coenzyme a → CoA + cholesterol-ester-heneico | endoplasmic reticulum | - | Soat1 or Soat2 | -
Steryl-Ester Acylhydrolase | h2o + cholesterol-ester-heneico → H+ + chsterol c + heneicosanoic acid | endoplasmic reticulum | - | Lipa or Cel | -
Acyl Coenzyme A:Cholesterol O-Acyltransferase | chsterol c + docosanoyl coenzyme a → CoA + cholest-5-en-3beta-yl docosanoate | endoplasmic reticulum | - | Soat1 or Soat2 | -
Steryl-Ester Acylhydrolase | h2o + cholest-5-en-3beta-yl docosanoate → H+ + chsterol c + docosanoic acid | endoplasmic reticulum | - | Lipa or Cel | -
Acyl Coenzyme A:Cholesterol O-Acyltransferase | chsterol c + Docosenoyl-CoA → CoA + cholest-5-en-3b-yl (13z-docosenoate) | endoplasmic reticulum | - | Soat1 or Soat2 | -
Steryl-Ester Acylhydrolase | h2o + cholest-5-en-3b-yl (13z-docosenoate) → H+ + chsterol c + 13-docosenoate | endoplasmic reticulum | - | Lipa or Cel | -
Acyl Coenzyme A:Cholesterol O-Acyltransferase | chsterol c + 11z-docosenoyl coenzyme a → CoA + cholesterol-ester-11-docose | endoplasmic reticulum | - | Soat1 or Soat2 | -
Steryl-Ester Acylhydrolase | h2o + cholesterol-ester-11-docose → H+ + chsterol c + 11z-docosenoic acid | endoplasmic reticulum | - | Lipa or Cel | -
Acyl Coenzyme A:Cholesterol O-Acyltransferase | chsterol c + tricosanoyl coenzyme a → CoA + cholesterol-ester-trico | endoplasmic reticulum | - | Soat1 or Soat2 | -
Steryl-Ester Acylhydrolase | h2o + cholesterol-ester-trico → H+ + chsterol c + tricosanoic acid | endoplasmic reticulum | - | Lipa or Cel | -
Acyl Coenzyme A:Cholesterol O-Acyltransferase | chsterol c + Lignoceroyl coenzyme A → CoA + cholesterol-ester-tetraco | endoplasmic reticulum | - | Soat1 or Soat2 | -
Steryl-Ester Acylhydrolase | h2o + cholesterol-ester-tetraco → H+ + chsterol c + lignocerate | endoplasmic reticulum | - | Lipa or Cel | -
Acyl Coenzyme A:Cholesterol O-Acyltransferase | chsterol c + nervonyl coenzyme a → CoA + cholest-5-en-3beta-yl (15z-tetracosenoate) | endoplasmic reticulum | - | Soat1 or Soat2 | -
Steryl-Ester Acylhydrolase | h2o + cholest-5-en-3beta-yl (15z-tetracosenoate) → H+ + chsterol c + nervonic acid | endoplasmic reticulum | - | Lipa or Cel | -
Acyl Coenzyme A:Cholesterol O-Acyltransferase | chsterol c + hexacosanoyl coa n c260coa c47h82n7o17p3s → CoA + cholesterol-ester-hexacosa | endoplasmic reticulum | - | Soat1 or Soat2 | -
Steryl-Ester Acylhydrolase | h2o + cholesterol-ester-hexacosa → H+ + chsterol c + Hexacosanoic acid | endoplasmic reticulum | - | Lipa or Cel | -
Acyl Coenzyme A:Cholesterol O-Acyltransferase | chsterol c + 17z-hexacosenoyl coenzyme a → CoA + cholesterol-ester-hexecose | endoplasmic reticulum | - | Soat1 or Soat2 | -
Steryl-Ester Acylhydrolase | h2o + cholesterol-ester-hexecose → H+ + chsterol c + 17z-hexacosenoic acid | endoplasmic reticulum | - | Lipa or Cel | -
Acyl Coenzyme A:Cholesterol O-Acyltransferase | chsterol c + stearidonyl coenzyme a → CoA + cholesterol-ester-6,9,12,15-octa | endoplasmic reticulum | - | Soat1 or Soat2 | -
Steryl-Ester Acylhydrolase | h2o + cholesterol-ester-6,9,12,15-octa → H+ + chsterol c + stearidonic acid c18:4, n-3 | endoplasmic reticulum | - | Lipa or Cel | -
Acyl Coenzyme A:Cholesterol O-Acyltransferase | chsterol c + eicosatetranoyl coenzyme a → CoA + cholesterol-ester-8,11,14,17-eico | endoplasmic reticulum | - | Soat1 or Soat2 | -
Steryl-Ester Acylhydrolase | h2o + cholesterol-ester-8,11,14,17-eico → H+ + chsterol c + omega-3-arachidonic acid | endoplasmic reticulum | - | Lipa or Cel | -
Acyl Coenzyme A:Cholesterol O-Acyltransferase | chsterol c + timnodonyl coenzyme a → CoA + Cholest-5-En-3Beta-Yl (5Z,8Z,11Z,14Z,17Z-Eicosapentaenoate) | endoplasmic reticulum | - | Soat1 or Soat2 | -
Steryl-Ester Acylhydrolase | h2o + Cholest-5-En-3Beta-Yl (5Z,8Z,11Z,14Z,17Z-Eicosapentaenoate) → H+ + chsterol c + 5,8,11,14,17-eicosapentenoic acid | endoplasmic reticulum | - | Lipa or Cel | -
Acyl Coenzyme A:Cholesterol O-Acyltransferase | chsterol c + clupanodonyl coa → CoA + cholest-5-en-3beta-yl (7z,10z,13z,16z,19z-docosapentaenoate) | endoplasmic reticulum | - | Soat1 or Soat2 | -
Steryl-Ester Acylhydrolase | h2o + cholest-5-en-3beta-yl (7z,10z,13z,16z,19z-docosapentaenoate) → H+ + chsterol c + docosapentaenoic acid | endoplasmic reticulum | - | Lipa or Cel | -
Acyl Coenzyme A:Cholesterol O-Acyltransferase | chsterol c + tetracosapentaenoyl coenzyme a, n-3 → CoA + cholesterol-ester-9,12,15,18,21-tetra | endoplasmic reticulum | - | Soat1 or Soat2 | -
Steryl-Ester Acylhydrolase | h2o + cholesterol-ester-9,12,15,18,21-tetra → H+ + chsterol c + 9z,12z,15z,18z,21z-tetracosapentaenoic acid | endoplasmic reticulum | - | Lipa or Cel | -
Acyl Coenzyme A:Cholesterol O-Acyltransferase | chsterol c + tetracosahexaenoyl coenzyme a → CoA + cholesterol-ester-6,9,12,15,18,21-tetra | endoplasmic reticulum | - | Soat1 or Soat2 | -
Steryl-Ester Acylhydrolase | h2o + cholesterol-ester-6,9,12,15,18,21-tetra → H+ + chsterol c + 6z,9z,12z,15z,18z,21z-tetracosahexaenoic acid | endoplasmic reticulum | - | Lipa or Cel | -
Acyl Coenzyme A:Cholesterol O-Acyltransferase | chsterol c + cervonyl coenzyme a → CoA + Cholest-5-En-3Beta-Yl (4Z,7Z,10Z,13Z,16Z,19Z-Docosahexaenoate) | endoplasmic reticulum | - | Soat1 or Soat2 | -
Steryl-Ester Acylhydrolase | h2o + Cholest-5-En-3Beta-Yl (4Z,7Z,10Z,13Z,16Z,19Z-Docosahexaenoate) → H+ + chsterol c + cervonic acid, c22:6 n-3 | endoplasmic reticulum | - | Lipa or Cel | -
Acyl Coenzyme A:Cholesterol O-Acyltransferase | chsterol c + 11z,14z,17z-eicosatrienoyl coenzyme a → CoA + cholesterol-ester-11,14,17-eico | endoplasmic reticulum | - | Soat1 or Soat2 | -
Steryl-Ester Acylhydrolase | h2o + cholesterol-ester-11,14,17-eico → H+ + chsterol c + 11z,14z,17z-eicosatrienoic acid | endoplasmic reticulum | - | Lipa or Cel | -
Acyl Coenzyme A:Cholesterol O-Acyltransferase | chsterol c + 13z,16z,19z-docosatrienoyl coenzyme a → CoA + cholesterol-ester-13,16,19-doco | endoplasmic reticulum | - | Soat1 or Soat2 | -
Steryl-Ester Acylhydrolase | h2o + cholesterol-ester-13,16,19-doco → H+ + chsterol c + 13z,16z,19z-docosatrienoic acid | endoplasmic reticulum | - | Lipa or Cel | -
Acyl Coenzyme A:Cholesterol O-Acyltransferase | chsterol c + dihomo-gamma-linolenyl coenzyme a → CoA + cholest-5-en-3beta-yl (8z,11z,14z-eicosatrienoate) | endoplasmic reticulum | - | Soat1 or Soat2 | -
Steryl-Ester Acylhydrolase | h2o + cholest-5-en-3beta-yl (8z,11z,14z-eicosatrienoate) → H+ + chsterol c + dihomo-gamma-linolenic acid (n-6) | endoplasmic reticulum | - | Lipa or Cel | -
Acyl Coenzyme A:Cholesterol O-Acyltransferase | chsterol c + adrenyl coenzyme a → CoA + cholest-5-en-3beta-yl (7z,10z,13z,16z-docosatetraenoate) | endoplasmic reticulum | - | Soat1 or Soat2 | -
Steryl-Ester Acylhydrolase | h2o + cholest-5-en-3beta-yl (7z,10z,13z,16z-docosatetraenoate) → H+ + chsterol c + adrenic acid | endoplasmic reticulum | - | Lipa or Cel | -
Acyl Coenzyme A:Cholesterol O-Acyltransferase | chsterol c + tetracosatetraenoyl coenzyme a → CoA + cholesterol-ester-9,12,15,18-tetraco | endoplasmic reticulum | - | Soat1 or Soat2 | -
Steryl-Ester Acylhydrolase | h2o + cholesterol-ester-9,12,15,18-tetraco → H+ + chsterol c + 9z,12z,15z,18z-tetracosatetraenoic acid | endoplasmic reticulum | - | Lipa or Cel | -
Acyl Coenzyme A:Cholesterol O-Acyltransferase | chsterol c + tetracosapentaenoyl coenzyme a, n-6 → CoA + cholesterol-ester-6,9,12,15,18-tetraco | endoplasmic reticulum | - | Soat1 or Soat2 | -
Steryl-Ester Acylhydrolase | h2o + cholesterol-ester-6,9,12,15,18-tetraco → H+ + chsterol c + 6z,9z,12z,15z,18z-tetracosapentaenoic acid | endoplasmic reticulum | - | Lipa or Cel | -
Acyl Coenzyme A:Cholesterol O-Acyltransferase | chsterol c + docosa-4,7,10,13,16-pentaenoyl coenzyme a → CoA + cholesterol-ester-4,7,10,13,16-docosa | endoplasmic reticulum | - | Soat1 or Soat2 | -
Steryl-Ester Acylhydrolase | h2o + cholesterol-ester-4,7,10,13,16-docosa → H+ + chsterol c + (4z,7z,10z,13z,16z)-docosa-4,7,10,13,16-pentaenoic acid | endoplasmic reticulum | - | Lipa or Cel | -
Acyl Coenzyme A:Cholesterol O-Acyltransferase | chsterol c + (11z,14z)-icosadienoyl coenzyme a → CoA + cholest-5-en-3beta-yl (11z,14z-eicosadienoate) | endoplasmic reticulum | - | Soat1 or Soat2 | -
Steryl-Ester Acylhydrolase | h2o + cholest-5-en-3beta-yl (11z,14z-eicosadienoate) → H+ + chsterol c + 11z,14z-eicosadienoic acid | endoplasmic reticulum | - | Lipa or Cel | -
Acyl Coenzyme A:Cholesterol O-Acyltransferase | chsterol c + 13z,16z-docosadienoyl coenzyme a → CoA + cholest-5-en-3beta-yl (13z,16z-docosadienoate) | endoplasmic reticulum | - | Soat1 or Soat2 | -
Steryl-Ester Acylhydrolase | h2o + cholest-5-en-3beta-yl (13z,16z-docosadienoate) → H+ + chsterol c + 13z,16z-docosadienoic acid | endoplasmic reticulum | - | Lipa or Cel | -
lanosterol D24-reductase Biosynthesis of steroids EC:1.3.1.72 | NADP+ + 5alpha-cholest-7-en-3beta-ol ⇌ H+ + NADPH + 5alpha-cholesta-7,24-dien-3beta-ol | endoplasmic reticulum | 1.3.1.72 | Dhcr24 | -
24-dehydrocholesterol reductase [Precursor] | FADH2 + 5alpha-cholesta-7,24-dien-3beta-ol → FAD + 5alpha-cholest-7-en-3beta-ol | endoplasmic reticulum | - | Dhcr24 or Cyp7a1 | -
5Alpha-Cholest-7-En-3Beta-Ol Delta7-Delta8-Isomerase | 5alpha-cholest-7-en-3beta-ol ⇌ 5alpha-cholest-8-en-3beta-ol | endoplasmic reticulum | - | Ebp | -
24-dehydrocholesterol reductase (NADPH) | H+ + NADPH + zymosterol c27h44o ⇌ NADP+ + 5alpha-cholest-8-en-3beta-ol | endoplasmic reticulum | 1.3.1.72 | Dhcr24 | -
Lathosterol oxidase | o2 + H+ + NADPH + 5alpha-cholesta-7,24-dien-3beta-ol → 2 h2o + NADP+ + 7-dehydrodesmosterol | endoplasmic reticulum | - | Sc5d | -
7-dehydrocholesterol reductase | H+ + NADPH + 7-dehydrodesmosterol → NADP+ + desmosterol; 3beta-cholesta-5,24-dien-3-ol | endoplasmic reticulum | 1.3.1.21 | Dhcr7 | -
24-dehydrocholesterol reductase [Precursor] | FADH2 + desmosterol; 3beta-cholesta-5,24-dien-3-ol → FAD + chsterol c | endoplasmic reticulum | - | Dhcr24 | -
3-beta-hydroxysteroid-delta(8),delta(7)-isomerase | zymosterol c27h44o → 5alpha-cholesta-7,24-dien-3beta-ol | endoplasmic reticulum | 5.3.3.5 | Ebp | -
C-4 methyl sterol oxidase | o2 + NAD+ + 4 methylzymosterol intermediate 2 c28h44o → co2 + H+ + NADH + 5alpha-Cholesta-8,24-dien-3-one | endoplasmic reticulum | - | Msmo1 or Nsdhl or Faxdc2 | -
C-3 sterol dehydrogenase (4-methylzymosterol) | NAD+ + 4 methylzymosterol intermediate 1 c29h46o3 → co2 + H+ + NADH + 4 methylzymosterol intermediate 2 c28h44o | endoplasmic reticulum | 5.3.3.1 | Nsdhl or LOC100768776 | -
Dimethylallyltranstransferase | dimethylallyl diphosphate + isopentenyl diphosphate → diphosphate + geranyl diphosphate | cytosol | 2.5.1.1 | Ggps1 | -
GAUGE-R02003 | isopentenyl diphosphate [cytosol] + geranyl diphosphate [cytosol] ⇌ diphosphate [mitochondrion] + farnesyl diphosphate [cytosol] | several | - | Fdps or Ggps1 | -
Farnesyl-Diphosphate:Farnesyl-Diphosphate Farnesyltransferase | diphosphate + presqualene diphosphate ⇌ 2 farnesyl diphosphate | cytosol | - | Fdft1 | -
RE3372 | dimethylallyl diphosphate + farnesyl diphosphate ⇌ diphosphate + trans,trans,cis-geranyl-geranyl-pp | cytosol | - | - | -
farnesyltranstransferase | isopentenyl diphosphate + farnesyl diphosphate → diphosphate + trans,trans,cis-geranyl-geranyl-pp | cytosol | 2.5.1.29 | Ggps1 | -
Geranyltranstransferase | isopentenyl diphosphate + geranyl diphosphate → diphosphate + farnesyl diphosphate | cytosol | 2.5.1.10 | Ggps1 | -
Hydroxymethylglutaryl CoA reductase (ir) | 2 H+ + 2 NADPH + hydroxymethylglutaryl coa c27h39n7o20p3s → CoA + 2 NADP+ + (r)-mevalonate; 3,5-dihydroxy-3-methylvaleric acid | peroxisome | 1.1.1.34 | Hmgcr | -
mevalonate kinase (atp) | atp c10h12n5o13p3 + (r)-mevalonate; 3,5-dihydroxy-3-methylvaleric acid → H+ + adp c10h12n5o10p2 + r 5 phosphomevalonate c6h10o7p | peroxisome | 2.7.1.36 | Mvk | -
phosphomevalonate kinase | atp c10h12n5o13p3 + r 5 phosphomevalonate c6h10o7p → r 5 diphosphomevalonate c6h10o10p2 + adp c10h12n5o10p2 | peroxisome | 2.7.4.2 | Pmvk | -
diphosphomevalonate decarboxylase | r 5 diphosphomevalonate c6h10o10p2 + atp c10h12n5o13p3 → co2 + isopentenyl diphosphate + adp c10h12n5o10p2 + phosphate | peroxisome | 4.1.1.33 | Mvd | -
dimethylallyltranstransferase | dimethylallyl diphosphate + isopentenyl diphosphate → geranyl diphosphate + diphosphate | peroxisome | 2.5.1.1 | Fdps | -
geranyltranstransferase | isopentenyl diphosphate + geranyl diphosphate → diphosphate + farnesyl diphosphate | peroxisome | 2.5.1.10 | Fdps | -
isopentenyl-diphosphate D-isomerase | isopentenyl diphosphate ⇌ dimethylallyl diphosphate | peroxisome | 5.3.3.2 | Idi1 or Idi2 | -
Hydroxymethylglutaryl CoA synthase (ir) | h2o + acetyl-coa + acetoacetyl-coa → H+ + CoA + hydroxymethylglutaryl coa c27h39n7o20p3s | cytosol | - | Hmgcs1 | -
(R)-Mevalonate:NADP+ Oxidoreductase (Coa Acylating) | 2 NADP+ + CoA + (r)-mevalonate; 3,5-dihydroxy-3-methylvaleric acid ⇌ 2 H+ + 2 NADPH + hydroxymethylglutaryl coa c27h39n7o20p3s | cytosol | - | Hmgcr | -
hydroxymethylglutaryl-CoA lyase | hydroxymethylglutaryl coa c27h39n7o20p3s → acetyl-coa + acetoacetate | peroxisome | 4.1.3.4 | Hmgcl | -
acetyl-CoA C-acetyltransferase, mitochondrial | 2 acetyl-coa → CoA + acetoacetyl-coa | peroxisome | 2.3.1.9 | Acat1 | -
(S)-3-Hydroxy-3-methylglutaryl-CoA acetoacetyl-CoA-lyase (CoA-acetylating) Synthesis and degradation of ketone bodies / Valine, leucine and isoleucine degradation / Butanoate metabolism EC:2.3.3.10 | H+ + CoA + hydroxymethylglutaryl coa c27h39n7o20p3s ⇌ h2o + acetyl-coa + acetoacetyl-coa | peroxisome | 2.3.3.10 | Hmgcs1 | -
Presqualene-Diphosphate Diphosphate-Lyase (Reducing, Squalene-Forming) | H+ + NADPH + presqualene diphosphate → diphosphate + NADP+ + squalene | cytosol | - | Fdft1 | -
Squalene, NADPH:Oxygen Oxidoreductase (2, 3-Epoxidizing) | H+ + o2 + NADPH + squalene → h2o + NADP+ + squalene 2,3-epoxide | cytosol | - | Sqle | -
(S)-2, 3-Epoxysqualene Mutase (Cyclizing, Lanosterol-Forming) | squalene 2,3-epoxide → lanosterol | cytosol | - | Lss | -
Sterol 14Alpha-Demethylase | H+ + o2 + NADPH + lanosterol → h2o + NADP+ + 4,4-dimethyl-14alpha-hydroxymethyl-5alpha-cholesta-8,24-dien-3beta-ol | cytosol | - | LOC100762189 | -
Sterol 14Alpha-Demethylase | H+ + o2 + NADPH + 4,4-dimethyl-14alpha-hydroxymethyl-5alpha-cholesta-8,24-dien-3beta-ol → 2 h2o + NADP+ + 4,4-dimethyl-14alpha-formyl-5alpha-cholesta-8,24-dien-3beta-ol | cytosol | - | LOC100762189 | -
Sterol 14Alpha-Demethylase | o2 + NADPH + 4,4-dimethyl-14alpha-formyl-5alpha-cholesta-8,24-dien-3beta-ol → h2o + formate + NADP+ + 4,4-dimethyl-5alpha-cholesta-8,14,24-trien-3beta-ol | cytosol | - | LOC100762189 | -
4, 4-Dimethyl-5A-Cholesta-8, 24-Dien-3B-Ol:NADP+ D14-Oxidoreductase | H+ + NADPH + 4,4-dimethyl-5alpha-cholesta-8,14,24-trien-3beta-ol → NADP+ + 14-demethyllanosterol | cytosol | - | Lbr or Tm7sf2 | -
Methylsterol Monooxygenase | H+ + o2 + NADPH + 14-demethyllanosterol → h2o + NADP+ + 4'-hydroxymethyl-4'-methyl-5'-cholesta-8,24-dien-3'-ol | cytosol | - | Msmo1 or Faxdc2 | -
Methylsterol Monooxygenase | H+ + o2 + NADPH + 4'-hydroxymethyl-4'-methyl-5'-cholesta-8,24-dien-3'-ol → 2 h2o + NADP+ + 4'-formyl-4'-methyl-5'-cholesta-8,24-dien-3'-ol | cytosol | - | Msmo1 or Faxdc2 | -
Methylsterol Monooxygenase | H+ + o2 + NADPH + 4'-formyl-4'-methyl-5'-cholesta-8,24-dien-3'-ol → h2o + NADP+ + 4alpha-methylzymosterol-4-carboxylate | cytosol | - | Msmo1 or Faxdc2 | -
3Beta-Hydroxysteroid-4Alpha-Carboxylate 3-Dehydrogenase (Decarboxylating) | NADP+ + 4alpha-methylzymosterol-4-carboxylate → H+ + co2 + NADPH + 3-keto-4-methylzymosterol | cytosol | - | Nsdhl | -
3Beta-Hydroxysteroid 3-Dehydrogenase | H+ + NADPH + 3-keto-4-methylzymosterol ⇌ NADP+ + 4alpha-methylzymosterol | cytosol | - | Hsd17b7 | -
Methylsterol Monooxygenase | H+ + o2 + NADPH + 4alpha-methylzymosterol → h2o + NADP+ + 4'-hydroxymethyl-5'-cholesta-8,24-dien-3'-ol | cytosol | - | Msmo1 or Faxdc2 | -
Methylsterol Monooxygenase | H+ + o2 + NADPH + 4'-hydroxymethyl-5'-cholesta-8,24-dien-3'-ol → 2 h2o + NADP+ + 4'-formyl-5'-cholesta-8,24-dien-3'-ol | cytosol | - | Msmo1 or Faxdc2 | -
Methylsterol Monooxygenase | H+ + o2 + NADPH + 4'-formyl-5'-cholesta-8,24-dien-3'-ol → h2o + NADP+ + 4'-carboxy-5'-cholesta-8,24-dien-3'-ol | cytosol | - | Msmo1 or Faxdc2 | -
3Beta-Hydroxysteroid-4Alpha-Carboxylate 3-Dehydrogenase (Decarboxylating) | NADP+ + 4'-carboxy-5'-cholesta-8,24-dien-3'-ol → H+ + co2 + NADPH + 5alpha-Cholesta-8,24-dien-3-one | cytosol | - | Nsdhl | -
3Beta-Hydroxysteroid 3-Dehydrogenase | H+ + NADPH + 5alpha-Cholesta-8,24-dien-3-one → NADP+ + zymosterol c27h44o | cytosol | - | Hsd17b7 | -
Cholestenol Delta-Isomerase | zymosterol c27h44o → 5alpha-cholesta-7,24-dien-3beta-ol | cytosol | - | Ebp | -
HMR 1516 | H+ + o2 + NADPH + 5alpha-cholesta-7,24-dien-3beta-ol → 2 h2o + NADP+ + 7-dehydrodesmosterol | cytosol | - | Sc5d | -
GapFill-R07507 | H+ + NADPH + 7-dehydrodesmosterol ⇌ NADP+ + cholesta-5,7-dien-3beta-ol | cytosol | - | Dhcr24 | -
GapFill-R07215 | H+ + o2 + NADPH + 5alpha-cholest-7-en-3beta-ol ⇌ 2 h2o + NADP+ + cholesta-5,7-dien-3beta-ol | cytosol | - | Sc5d | -
Cholesterol:NADP+ Delta7-Oxidoreductase | H+ + NADPH + cholesta-5,7-dien-3beta-ol → NADP+ + chsterol c | cytosol | - | Dhcr7 | -
esterification of cholesterol to cholesterol ester within enterocytes | chsterol c + rtotalcoa c → CoA + cholesterol ester | cytosol | - | Soat1 or Soat2 | -
sterol O-acyltransferase (acyl-Coenzyme A: cholesterol acyltransferase) 1 | chsterol c + R group 1 Coenzyme A → CoA + cholesterol ester | cytosol | - | Soat1 or Soat2 | -
sterol O-acyltransferase (acyl-Coenzyme A: cholesterol acyltransferase) 1 | chsterol c + r group 2 coenzyme a → CoA + cholesterol ester | cytosol | - | Soat1 or Soat2 | -
RE2410 | H+ + NADPH + 7-dehydrodesmosterol ⇌ NADP+ + desmosterol; 3beta-cholesta-5,24-dien-3-ol | cytosol | 1.3.1.21 | - | -
Cholesterol:NADP+ Delta24-Oxidoreductase | H+ + NADPH + desmosterol; 3beta-cholesta-5,24-dien-3-ol → NADP+ + chsterol c | cytosol | - | Dhcr24 | -
3Beta-Hydroxysteroid-4Alpha-Carboxylate 3-Dehydrogenase (Decarboxylating) | NAD+ + 4alpha-methylzymosterol-4-carboxylate → H+ + NADH + co2 + 3-keto-4-methylzymosterol | cytosol | - | Nsdhl | -
Cytochrome P450 Lanosterol 14-Alpha-Demethylase (NADP) | 2 H+ + 3 o2 + 3 NADPH + lanosterol → 4 h2o + formate + 3 NADP+ + 4,4-dimethyl-5alpha-cholesta-8,14,24-trien-3beta-ol | cytosol | - | LOC100762189 | -
RE2407C | H+ + NADPH + lanosterol ⇌ NADP+ + 24,25-dihydrolanosterol | cytosol | - | - | -
Sterol 14Alpha-Demethylase | H+ + o2 + NADPH + 24,25-dihydrolanosterol → h2o + NADP+ + 4,4-dimethyl-14alpha-hydroxymethyl-5alpha-cholest-8-en-3beta-ol | cytosol | - | LOC100762189 | -
Sterol 14Alpha-Demethylase | H+ + o2 + NADPH + 4,4-dimethyl-14alpha-hydroxymethyl-5alpha-cholest-8-en-3beta-ol → 2 h2o + NADP+ + 4,4-dimethyl-14alpha-formyl-5alpha-cholest-8-en-3beta-ol | cytosol | - | LOC100762189 | -
Sterol 14Alpha-Demethylase | o2 + NADPH + 4,4-dimethyl-14alpha-formyl-5alpha-cholest-8-en-3beta-ol → h2o + formate + NADP+ + 4,4-dimethyl-5alpha-cholesta-8,14-dien-3beta-ol | cytosol | - | LOC100762189 | -
Delta14-Sterol Reductase | H+ + NADPH + 4,4-dimethyl-5alpha-cholesta-8,14-dien-3beta-ol → NADP+ + 4,4-dimethylcholesta-8(9)-en-3beta-ol | cytosol | - | Lbr or Tm7sf2 | -
Methylsterol Monooxygenase | H+ + o2 + NADPH + 4,4-dimethylcholesta-8(9)-en-3beta-ol → h2o + NADP+ + 4'-hydroxymethyl-4'-methyl-5'-cholesta-8-en-3'-ol | cytosol | - | Msmo1 or Faxdc2 | -
Methylsterol Monooxygenase | H+ + o2 + NADPH + 4'-hydroxymethyl-4'-methyl-5'-cholesta-8-en-3'-ol → 2 h2o + NADP+ + 4'-formyl-4'-methyl-5'-cholesta-8-en-3'-ol | cytosol | - | Msmo1 or Faxdc2 | -
Methylsterol Monooxygenase | H+ + o2 + NADPH + 4'-formyl-4'-methyl-5'-cholesta-8-en-3'-ol → h2o + NADP+ + 4'-carboxy-4'-methyl-5'-cholesta-8-en-3'-ol | cytosol | - | Msmo1 or Faxdc2 | -
3Beta-Hydroxysteroid-4Alpha-Carboxylate 3-Dehydrogenase (Decarboxylating) | NADP+ + 4'-carboxy-4'-methyl-5'-cholesta-8-en-3'-ol → H+ + co2 + NADPH + 4'-methyl-5'-cholesta-8-en-3-one | cytosol | - | Nsdhl | -
3Beta-Hydroxysteroid 3-Dehydrogenase | H+ + NADPH + 4'-methyl-5'-cholesta-8-en-3-one → NADP+ + 4'-methyl-cholesta-8-enol | cytosol | - | Hsd17b7 | -
Methylsterol Monooxygenase | H+ + o2 + NADPH + 4'-methyl-cholesta-8-enol → h2o + NADP+ + 4alpha-hydroxymethyl-5alpha-cholesta-8-en-3beta-ol | cytosol | - | Msmo1 or Faxdc2 | -
Methylsterol Monooxygenase | H+ + o2 + NADPH + 4alpha-hydroxymethyl-5alpha-cholesta-8-en-3beta-ol → 2 h2o + NADP+ + 4alpha-formyl-5alpha-cholesta-8-en-3beta-ol | cytosol | - | Msmo1 or Faxdc2 | -
Methylsterol Monooxygenase | H+ + o2 + NADPH + 4alpha-formyl-5alpha-cholesta-8-en-3beta-ol → h2o + NADP+ + 4'-carboxy-5'-cholesta-8-en-3'-ol | cytosol | - | Msmo1 or Faxdc2 | -
3Beta-Hydroxysteroid-4Alpha-Carboxylate 3-Dehydrogenase (Decarboxylating) | NADP+ + 4'-carboxy-5'-cholesta-8-en-3'-ol → H+ + co2 + NADPH + 5alpha-cholest-8-en-3-one | cytosol | - | Nsdhl | -
3Beta-Hydroxysteroid 3-Dehydrogenase | H+ + NADPH + 5alpha-cholest-8-en-3-one → NADP+ + 5alpha-cholest-8-en-3beta-ol | cytosol | - | Hsd17b7 | -
RE3136 | 5alpha-cholest-8-en-3beta-ol ⇌ 5alpha-cholest-7-en-3beta-ol | cytosol | - | Ebp | -
HMR 1557 | H+ + NADH + o2 + 5alpha-cholest-7-en-3beta-ol → 2 h2o + NAD+ + cholesta-5,7-dien-3beta-ol | cytosol | - | Sc5d | -
Lecithin-cholesterol acyltransferase | chsterol c + phosphatidylcholine → lysophosphatidylcholine + cholesterol ester | extracellular space | - | Lcat | -
cholesterol monooxygenase | H+ + o2 + NADPH + chsterol c → h2o + NADP+ + 20-hydroxycholesterol | mitochondrion | 1.14.15.6 | - | -
4, 4-Dimethyl-5A-Cholesta-8, 24-Dien-3B-Ol:NADP+ D14-Oxidoreductase | NADP+ + 4 4 dimethylzymosterol c29h48o ⇌ H+ + NADPH + 4 4 dimethylcholesta 8 14 24 trienol c29h46o | endoplasmic reticulum | - | Tm7sf2 | -
Squalene synthase | H+ + NADPH + 2 farnesyl diphosphate → NADP+ + 2 diphosphate + squalene c30h50 | endoplasmic reticulum | 2.5.1.21 | Fdft1 | -
Presqualene Diphosphate:Farnesyl-Diphosphate Farnesyltransferase | H+ + NADPH + presqualene diphosphate ⇌ NADP+ + diphosphate + squalene c30h50 | endoplasmic reticulum | - | Fdft1 | -
Squalene epoxidase, endoplasmic reticular (NADP) | o2 + H+ + NADPH + squalene c30h50 → h2o + NADP+ + s squalene 2 3 epoxide c30h50o | endoplasmic reticulum | 1.14.13.132, 1.14.14.17, 1.14.99.7 | Sqle | -
lanosterol synthase | s squalene 2 3 epoxide c30h50o → lanosterol c30h50o | endoplasmic reticulum | 5.4.99.7 | Lss | -
cytochrome P450 lanosterol 14-alpha-demethylase | 3 o2 + 2 H+ + 3 NADPH + lanosterol c30h50o → 4 h2o + 3 NADP+ + 4 4 dimethylcholesta 8 14 24 trienol c29h46o + formate | endoplasmic reticulum | - | LOC100762189 | -
Hydrolysis of 1-Gamma-Linolenoyl-Cholesterol, Cholesterol-Ester (18:3, Delta 6, 9, 12) | h2o + 1-gamma-linolenoyl-cholesterol, cholesterol-ester (18:3, delta 6, 9, 12) → chsterol c + H+ + gamma-linolenic acid | lysosome | - | Lipa or Cel | -
Steryl-Ester Acylhydrolase | h2o + 1-timnodnoyl-cholesterol, cholesterol-ester (20:5, delta 5,8,11,14,17) → chsterol c + H+ + 5,8,11,14,17-eicosapentenoic acid | lysosome | - | Lipa or Cel | -
Steryl-Ester Acylhydrolase | h2o + cholesteryl docosahexanoate, cholesterol-ester (22:6, delta 4,7,10,13,16,19) → chsterol c + H+ + cervonic acid, c22:6 n-3 | lysosome | - | Lipa or Cel | -
Farnesyl-diphosphate farnesyltransferase | 2 farnesyl diphosphate → presqualene diphosphate + diphosphate | endoplasmic reticulum | - | Fdft1 | -
Hydroxymethylglutaryl CoA synthase (ir) | h2o + acetyl-coa + acetoacetyl-coa → CoA + H+ + hydroxymethylglutaryl coa c27h39n7o20p3s | mitochondrion | - | Hmgcs2 | -
hydroxymethylglutaryl-CoA lyase | hydroxymethylglutaryl coa c27h39n7o20p3s → acetyl-coa + acetoacetate | mitochondrion | 4.1.3.4 | Hmgcl | -
acetoacetyl-CoA synthetase | CoA + atp c10h12n5o13p3 + acetoacetate → amp c10h12n5o7p + diphosphate + acetoacetyl-coa | mitochondrion | 6.2.1.16 | Aacs | -

Genes: Acat1, Nsdhl, LOC100768776, Hsd17b7, Msmo1, Faxdc2, Soat1, Soat2, Dhcr24, Cyp7a1, Dhcr7, Ggps1, Fdps, Mvd, Ebp, Hmgcr, Hmgcs1, Hmgcs2, Hmgcl, Fdft1, Sqle, Lss, LOC100762189, Lbr, Tm7sf2, Sc5d, Lipa, Cel, Idi1, Idi2, Lcat, Mvk, Pmvk, Aacs